Pathway: Homologous recombination - Streptococcus pneumoniae ST556 (serotype 19F)
KEGG pathway snd03440
Organism: Streptococcus pneumoniae ST556 (serotype 19F) (Prokaryotes > Bacteria > Bacilli > Streptococcus)
The steps and any description are KEGG's general ones. This genome's genes are matched to them by orthology.
Class: Genetic Information Processing > Replication and repair

## Genes
  MYY_0661: single-stranded DNA exonuclease [K07462; EC 3.1.-.-]
  MYY_0062: single-stranded DNA-binding protein [K03111]
  MYY_1470: single-stranded DNA-binding protein [K03111]
  MYY_1809: single-stranded DNA-binding protein [K03111]
  MYY_2150: recombinase RecF [K03629]
  MYY_0110: DNA recombination protein RecO [K03584]
  MYY_1596: recombinase [K06187]
  MYY_1848: recombinase RecA [K03553]
  MYY_0106: DNA polymerase I [K02335; EC 2.7.7.7]
  MYY_0252: ATP-dependent DNA helicase RuvA [K03550]
  MYY_0340: ATP-dependent DNA helicase RuvB [K03551; EC 5.6.2.4]
  MYY_0259: ATPase AAA [K03655; EC 5.6.2.4]
  MYY_1619: ATP-dependent DNA helicase RecG [K03655; EC 5.6.2.4]
  MYY_0473: exodeoxyribonuclease V subunit alpha [K03581; EC 3.1.11.5]
  dnaE (MYY_1302): DNA polymerase III DnaE [K02337; EC 2.7.7.7]
  polC (MYY_0353): DNA polymerase III PolC [K03763; EC 2.7.7.7]
  MYY_0002: DNA polymerase III subunit beta [K02338; EC 2.7.7.7]
  MYY_1333: DNA polymerase III subunits gamma and tau [K02343; EC 2.7.7.7]
  MYY_0797: DNA polymerase III subunit delta [K02340; EC 2.7.7.7]
  MYY_1265: DNA polymerase III subunit delta' [K02341; EC 2.7.7.7]
  MYY_1212: DNA polymerase III subunit epsilon [K02342; EC 2.7.7.7]
  MYY_1655: primosome assembly protein PriA [K04066; EC 5.6.2.4]
